One subsystem of . (ModelSEED/MicrobiomeNotebooks), a genome-scale metabolic model of Eggerthella lenta DSM 2243: 91 reactions and 189 genes.
The model file names no subsystems; reactions are grouped by the subsystem or pathway that their identifiers have in BiGG, VMH, KEGG or MetaCyc, so a group may be only a fragment of its pathway.

reaction | equation | compartment | EC | gene rule | PMID
nitrite transport in via proton symport, reversible | H+ [extracellular] + Nitrite [extracellular] <-> H+ [cytosol] + Nitrite [cytosol] | several | - | LPHMCO_13835 | -
L-methionine R-oxide transport via ABC system | H2O [cytosol] + ATP [cytosol] + L-methionine R-oxide [extracellular] -> ADP [cytosol] + Phosphate [cytosol] + H+ [cytosol] + L-methionine R-oxide [cytosol] | several | - | (LPHMCO_02070 or LPHMCO_10260) and (LPHMCO_02080 or LPHMCO_10255) | -
Lead (Pb+2) ABC transporter | H2O [cytosol] + ATP [cytosol] + Pb [cytosol] -> ADP [cytosol] + Phosphate [cytosol] + H+ [cytosol] + Pb [extracellular] | several | - | LPHMCO_05565 or LPHMCO_07835 or LPHMCO_07880 or LPHMCO_08955 or LPHMCO_11755 | -
glycine transport in/out via proton symport | Glycine [extracellular] + H+ [extracellular] <-> Glycine [cytosol] + H+ [cytosol] | several | 2.A.3.1.- | LPHMCO_05865 | -
phosphate ABC transporter permease protein | PPi [cytosol] + H+ [cytosol] -> PPi [extracellular] + H+ [extracellular] | several | - | LPHMCO_12915 or LPHMCO_13830 | -
Transport of putrescine, extracellular | H+ [extracellular] + Putrescine [extracellular] -> H+ [cytosol] + Putrescine [cytosol] | several | - | LPHMCO_01005 or LPHMCO_08600 | -
Na+/Proline-L symporter | L-Proline [extracellular] + Na+ [extracellular] <-> L-Proline [cytosol] + Na+ [cytosol] | several | - | LPHMCO_00365 or LPHMCO_10905 or LPHMCO_10905 | -
Cadmium-translocating P-type ATPase | H2O [cytosol] + ATP [cytosol] + Cd2+ [cytosol] -> ADP [cytosol] + Phosphate [cytosol] + H+ [cytosol] + Cd2+ [extracellular] | several | 3.6.3.3, 3.6.3.46, 3.A.3.-.- | LPHMCO_05565 or LPHMCO_07835 or LPHMCO_07880 or LPHMCO_08955 or LPHMCO_11755 | -
ATP phosphohydrolase (glycerol-3-phosphate-importing) | H2O [cytosol] + ATP [cytosol] + Glycerol-3-phosphate [extracellular] -> ADP [cytosol] + Phosphate [cytosol] + H+ [cytosol] + Glycerol-3-phosphate [cytosol] | several | 3.6.3.20, 7.6.2.j | LPHMCO_03740 | -
Ammonia transport via diffusion | NH3 [extracellular] <-> NH3 [cytosol] | several | - | LPHMCO_12865 or LPHMCO_12865 | -
nickel transport via ABC system | H2O [cytosol] + ATP [cytosol] + Ni2+ [extracellular] -> ADP [cytosol] + Phosphate [cytosol] + H+ [cytosol] + Ni2+ [cytosol] | several | 3.6.3.24, 7.2.2.i | LPHMCO_11225 and LPHMCO_11230 and LPHMCO_10960 and LPHMCO_11220 and LPHMCO_11240 and LPHMCO_10965 and (LPHMCO_10955 or LPHMCO_11235) | -
potassium irreversible transport via proton symporter | H+ [extracellular] + K+ [extracellular] <-> H+ [cytosol] + K+ [cytosol] | several | 2.A.37.-.- | LPHMCO_15565 or LPHMCO_01325 or LPHMCO_01330 | -
phosphate-transporting ATPase | H2O [cytosol] + ATP [cytosol] + Phosphate [extracellular] -> ADP [cytosol] + 2 Phosphate [cytosol] + H+ [cytosol] | several | 3.6.3.27, 3.A.1.7.-, 7.3.2.1 | (LPHMCO_13055 and LPHMCO_13065 and LPHMCO_13070 and LPHMCO_13060) or LPHMCO_00075 or LPHMCO_00435 or LPHMCO_01045 or LPHMCO_01650 or LPHMCO_01730 or LPHMCO_01735 or LPHMCO_02870 or LPHMCO_05680 or LPHMCO_05720 or LPHMCO_05940 or LPHMCO_06155 or LPHMCO_06425 or LPHMCO_06910 or LPHMCO_07295 or LPHMCO_07300 or LPHMCO_07405 or LPHMCO_07430 or LPHMCO_08170 or LPHMCO_08720 or LPHMCO_10320 or LPHMCO_10965 or LPHMCO_11110 or LPHMCO_11220 or LPHMCO_11225 or LPHMCO_11300 or LPHMCO_11625 or LPHMCO_11855 or LPHMCO_12655 or LPHMCO_12775 or LPHMCO_13145 or LPHMCO_13990 or LPHMCO_15730 or LPHMCO_15735 | -
nonpolar-amino-acid-transporting ATPase | H2O [cytosol] + ATP [cytosol] + L-Methionine [extracellular] -> ADP [cytosol] + Phosphate [cytosol] + L-Methionine [cytosol] + H+ [cytosol] | several | 3.6.3.22 | (LPHMCO_02070 or LPHMCO_10260) and (LPHMCO_02075 or LPHMCO_10265) and (LPHMCO_02080 or LPHMCO_10255) | -
Transport of citrate, extracellular | H+ [extracellular] + Citrate [extracellular] <-> H+ [cytosol] + Citrate [cytosol] | several | 2.A.1.6.- | LPHMCO_01255 or LPHMCO_15285 | -
D-methionine transport via ABC system | H2O [cytosol] + ATP [cytosol] + D-Methionine [extracellular] -> ADP [cytosol] + Phosphate [cytosol] + H+ [cytosol] + D-Methionine [cytosol] | several | 7.4.2.j | (LPHMCO_02070 or LPHMCO_10260) and (LPHMCO_02080 or LPHMCO_10255) | -
L-alanine transport in via proton symport | L-Alanine [extracellular] + H+ [extracellular] <-> L-Alanine [cytosol] + H+ [cytosol] | several | - | LPHMCO_00595 or LPHMCO_05090 or LPHMCO_05160 or LPHMCO_05450 | -
Alanine-Sodium symporter | L-Alanine [extracellular] + Na+ [extracellular] <-> L-Alanine [cytosol] + Na+ [cytosol] | several | - | LPHMCO_00595 or LPHMCO_05090 or LPHMCO_05160 or LPHMCO_05450 | -
Gly-Cys ABC transporters | H2O [cytosol] + ATP [cytosol] + Gly-Cys [extracellular] -> ADP [cytosol] + Phosphate [cytosol] + H+ [cytosol] + Gly-Cys [cytosol] | several | 3.A.1.5.- | LPHMCO_06180 and LPHMCO_06175 | -
Xanthine ion-coupled transport | H+ [extracellular] + XAN [extracellular] <-> H+ [cytosol] + XAN [cytosol] | several | 2.A.40.-.- | LPHMCO_15100 | -
allantoin transport in via proton symport | H+ [extracellular] + Allantoin [extracellular] <-> H+ [cytosol] + Allantoin [cytosol] | several | - | LPHMCO_03325 or LPHMCO_15575 | -
riboflavin transport in via proton symport | H+ [extracellular] + Riboflavin [extracellular] <-> H+ [cytosol] + Riboflavin [cytosol] | several | - | LPHMCO_05080 or LPHMCO_14290 | -
Heme transport via ABC system | H2O [cytosol] + ATP [cytosol] + Heme [extracellular] -> ADP [cytosol] + Phosphate [cytosol] + Heme [cytosol] + H+ [cytosol] | several | - | (LPHMCO_13140 and LPHMCO_13145) or LPHMCO_13135 | -
D-alanine transport via proton symport | H+ [extracellular] + D-Alanine [extracellular] <-> H+ [cytosol] + D-Alanine [cytosol] | several | 2.A.3.1.- | LPHMCO_00595 or LPHMCO_05090 or LPHMCO_05160 or LPHMCO_05450 | -
cytosine transport in via proton symport | H+ [extracellular] + Cytosine [extracellular] <-> H+ [cytosol] + Cytosine [cytosol] | several | - | LPHMCO_03325 or LPHMCO_15575 or LPHMCO_03325 or LPHMCO_15575 | -
Thiamine transporter | H+ [extracellular] + Thiamin [extracellular] <-> H+ [cytosol] + Thiamin [cytosol] | several | - | LPHMCO_03325 or LPHMCO_15575 | -
ecotine transport in via ABC system | H2O [cytosol] + ATP [cytosol] + Ectoine [extracellular] -> ADP [cytosol] + Phosphate [cytosol] + H+ [cytosol] + Ectoine [cytosol] | several | - | LPHMCO_01270 | -
Inorganic phosphate transporter | Phosphate [cytosol] + H+ [cytosol] -> Phosphate [extracellular] + H+ [extracellular] | several | 2.A.20.-.- | LPHMCO_12915 or LPHMCO_13830 | -
Proton sodium antiport | H+ [cytosol] + Na+ [extracellular] <-> H+ [extracellular] + Na+ [cytosol] | several | - | LPHMCO_14110 or LPHMCO_15160 or LPHMCO_00380 or LPHMCO_09865 or LPHMCO_13970 or LPHMCO_14110 or LPHMCO_15160 or LPHMCO_03855 | -
Glycine betaine transport via proton symport, reversible | H+ [extracellular] + BET [extracellular] <-> H+ [cytosol] + BET [cytosol] | several | 2.A.1.6.- | LPHMCO_05865 | -
phosphonate-transporting ATPase | H2O [cytosol] + ATP [cytosol] + Phosphonate [extracellular] -> ADP [cytosol] + Phosphate [cytosol] + H+ [cytosol] + Phosphonate [cytosol] | several | 3.6.3.28, 7.3.2.2 | LPHMCO_01200 and LPHMCO_01200 and LPHMCO_01195 and LPHMCO_01210 and LPHMCO_01205 and LPHMCO_01195 | -
manganese transport in via proton symport | Mn2+ [extracellular] + H+ [extracellular] -> Mn2+ [cytosol] + H+ [cytosol] | several | 2.A.55.-.- | LPHMCO_00405 or LPHMCO_00910 | -
L-methionine S-oxide transport via ABC system | H2O [cytosol] + ATP [cytosol] + L-Methionine S-oxide [extracellular] -> ADP [cytosol] + Phosphate [cytosol] + H+ [cytosol] + L-Methionine S-oxide [cytosol] | several | - | (LPHMCO_02070 or LPHMCO_10260) and (LPHMCO_02080 or LPHMCO_10255) | -
nitrate transport in via proton symport | H+ [extracellular] + Nitrate [extracellular] -> H+ [cytosol] + Nitrate [cytosol] | several | - | LPHMCO_13835 | -
Nitrate reductase cytochrome-c type (2 protons translocated) | 3 H+ [extracellular] + Nitrate [cytosol] + Cytochrome c2+ [cytosol] -> H2O [cytosol] + Nitrite [cytosol] + Cytochrome c3+ [cytosol] | several | - | LPHMCO_00820 and LPHMCO_08805 | -
sul00010_c | Formate [cytosol] + 3 H+ [cytosol] + 2 Cytochrome c3+ [cytosol] -> CO2 [cytosol] + H+ [extracellular] + 2 Cytochrome c2+ [cytosol] | several | - | (LPHMCO_11475 or LPHMCO_14555) and LPHMCO_08520 and LPHMCO_08505 | -
Nitrate reductase (Menaquinol-8) (periplasm) | H+ [extracellular] + Nitrate [cytosol] + Menaquinol 8 [cytosol] -> H2O [cytosol] + Nitrite [cytosol] + Menaquinone 8 [cytosol] | several | - | LPHMCO_00820 and LPHMCO_08805 | -
Nitrate reductase (Ubiquinol-8) (periplasm) | H+ [extracellular] + Nitrate [cytosol] + Ubiquinol-8 [cytosol] -> H2O [cytosol] + Nitrite [cytosol] + Ubiquinone-8 [cytosol] | several | 1.7.99.4 | LPHMCO_00820 and (LPHMCO_00635 or LPHMCO_02445 or LPHMCO_02455 or LPHMCO_02505 or LPHMCO_03135 or LPHMCO_03945 or LPHMCO_08820 or LPHMCO_14060 or LPHMCO_15405) and LPHMCO_08800 and LPHMCO_08805 | -
phosphate transport in/out via three Na+ symporter | Phosphate [extracellular] + 3 Na+ [extracellular] -> Phosphate [cytosol] + 3 Na+ [cytosol] | several | 2.A.58.-.- | LPHMCO_04825 | -
magnesium transport in/out via permease (no H+) | Mg [cytosol] <-> Mg [extracellular] | several | 1.A.35.-.- | LPHMCO_14160 | -
sulfate transport in via proton symport | Sulfate [extracellular] + H+ [extracellular] <-> Sulfate [cytosol] + H+ [cytosol] | several | 2.A.53.-.- | LPHMCO_07485 | -
Biotin ABC transporter | H2O [cytosol] + ATP [cytosol] + BIOT [extracellular] -> ADP [cytosol] + Phosphate [cytosol] + H+ [cytosol] + BIOT [cytosol] | several | - | LPHMCO_14705 | -
Vitamin ABC transport | H2O [cytosol] + ATP [cytosol] + Vitamin B12 [extracellular] -> ADP [cytosol] + Phosphate [cytosol] + H+ [cytosol] + Vitamin B12 [cytosol] | several | - | LPHMCO_05675 | -
Uracil permease | H+ [extracellular] + Uracil [extracellular] <-> H+ [cytosol] + Uracil [cytosol] | several | 2.A.40.-.- | LPHMCO_03325 or LPHMCO_15575 or LPHMCO_11870 or LPHMCO_15100 | -
ATP phosphohydrolase (polar-amino-acid-importing) | H2O [cytosol] + ATP [cytosol] + L-Glutamine [extracellular] -> ADP [cytosol] + Phosphate [cytosol] + L-Glutamine [cytosol] + H+ [cytosol] | several | 3.6.3.21, 7.4.2.1 | LPHMCO_03390 | -
Adenosylcobalamin transport via ABC system (periplasm) | H2O [cytosol] + ATP [cytosol] + Calomide [extracellular] -> ADP [cytosol] + Phosphate [cytosol] + H+ [cytosol] + Calomide [cytosol] | several | 3.6.3.33 | LPHMCO_05675 | -
choline transport via proton symport (periplasm) | H+ [extracellular] + Choline [extracellular] <-> H+ [cytosol] + Choline [cytosol] | several | - | LPHMCO_05865 | -
K(+)-importing ATPase | H2O [cytosol] + ATP [cytosol] + K+ [extracellular] -> ADP [cytosol] + Phosphate [cytosol] + H+ [cytosol] + K+ [cytosol] | several | 3.6.3.10, 3.6.3.12, 7.2.2.d | LPHMCO_14485 and LPHMCO_14495 and LPHMCO_14490 | -
Cob(1)alamin transport via ABC system (periplasm) | H2O [cytosol] + ATP [cytosol] + Cbl [extracellular] -> ADP [cytosol] + Phosphate [cytosol] + H+ [cytosol] + Cbl [cytosol] | several | 3.6.3.33 | LPHMCO_05675 | -
hydrogenase (ubiquinone-8: 2 protons) (periplasm) | 2 H+ [cytosol] + H2 [cytosol] + Ubiquinone-8 [cytosol] -> 2 H+ [extracellular] + Ubiquinol-8 [cytosol] | several | 1.18.99.1 | LPHMCO_01275 | -
Dimethyl sulfoxide reductase (Menaquinol 8) (periplasm) | DMSO [extracellular] + Menaquinol 8 [cytosol] -> H2O [extracellular] + Methyl sulfide [extracellular] + Menaquinone 8 [cytosol] | several | - | (LPHMCO_00885 or LPHMCO_02175 or LPHMCO_02370 or LPHMCO_03175 or LPHMCO_05135 or LPHMCO_06025 or LPHMCO_12490 or LPHMCO_14180) and (LPHMCO_00615 or LPHMCO_00890 or LPHMCO_02180 or LPHMCO_02185 or LPHMCO_02375 or LPHMCO_02380 or LPHMCO_03120 or LPHMCO_03180 or LPHMCO_03360 or LPHMCO_05140 or LPHMCO_06030 or LPHMCO_08515 or LPHMCO_12485 or LPHMCO_14080 or LPHMCO_14185 or LPHMCO_14190 or LPHMCO_15420) and (LPHMCO_00620 or LPHMCO_00895 or LPHMCO_02195 or LPHMCO_02340 or LPHMCO_02390 or LPHMCO_02400 or LPHMCO_02545 or LPHMCO_02565 or LPHMCO_02595 or LPHMCO_02615 or LPHMCO_02635 or LPHMCO_03125 or LPHMCO_06040 or LPHMCO_14075 or LPHMCO_14195 or LPHMCO_15415) | -
Dimethyl sulfide transport via diffusion (extracellular to periplasm) | Methyl sulfide [cytosol] <-> Methyl sulfide [extracellular] | several | - | - | -
arginine/ornithine antiporter (periplasm) | L-Arginine [extracellular] + Ornithine [cytosol] <-> L-Arginine [cytosol] + Ornithine [extracellular] | several | - | LPHMCO_00850 or LPHMCO_05030 or LPHMCO_07965 or LPHMCO_09880 or LPHMCO_12730 or LPHMCO_13785 or LPHMCO_14790 or LPHMCO_15115 | -
Pantothenate sodium symporter (periplasm) | PAN [extracellular] + Na+ [extracellular] <-> PAN [cytosol] + Na+ [cytosol] | several | - | LPHMCO_09640 | -
cobalt (Co+2) transport via diffusion (extracellular to periplasm) | Co2+ [cytosol] <-> Co2+ [extracellular] | several | - | LPHMCO_14160 | -
4-aminobutyrate/glutamate antiport (periplasm) | L-Glutamate [extracellular] + GABA [cytosol] <-> L-Glutamate [cytosol] + GABA [extracellular] | several | - | LPHMCO_00805 | -
chloride (Cl-1) transport via diffusion (extracellular to periplasm) | Cl- [extracellular] <-> Cl- [cytosol] | several | - | LPHMCO_06920 or LPHMCO_10195 | -
Mercury (Hg+2) ABC transporter (periplasm) | H2O [cytosol] + ATP [cytosol] + Hg2+ [cytosol] -> ADP [cytosol] + Phosphate [cytosol] + H+ [cytosol] + Hg2+ [extracellular] | several | - | LPHMCO_05565 or LPHMCO_07835 or LPHMCO_07880 or LPHMCO_08955 or LPHMCO_11755 | -
Na+/Propionate symporter (periplasm) | Propionate [extracellular] + Na+ [extracellular] <-> Propionate [cytosol] + Na+ [cytosol] | several | - | LPHMCO_10905 | -
Zn2+:proton symport | Zn2+ [extracellular] + H+ [extracellular] <-> Zn2+ [cytosol] + H+ [cytosol] | several | - | LPHMCO_14820 | -
rxa45615_c | 2 H+ [cytosol] + 3 Na+ [cytosol] + 2 Reducedferredoxin [cytosol] + Methanophenazine [cytosol] <-> 2 H+ [extracellular] + 3 Na+ [extracellular] + 2 Oxidizedferredoxin [cytosol] + Dihydromethanophenazine [cytosol] | several | - | LPHMCO_03555 or LPHMCO_03560 or LPHMCO_03570 or LPHMCO_03550 or LPHMCO_03545 or LPHMCO_03565 | -
pyruvate reversible transport via proton symport | Pyruvate [extracellular] + H+ [extracellular] <-> Pyruvate [cytosol] + H+ [cytosol] | several | - | - | -
H2Ot5 | H2O [extracellular] <-> H2O [cytosol] | several | - | - | -
Tetrathionate transport in via proton symport | H+ [extracellular] + Tetrathionate [extracellular] <-> H+ [cytosol] + Tetrathionate [cytosol] | several | - | - | -
acetate reversible transport via proton symport | Acetate [extracellular] + H+ [extracellular] <-> Acetate [cytosol] + H+ [cytosol] | several | 2.A.1.13.- | - | -
Methane Transport | Methane [extracellular] <-> Methane [cytosol] | several | - | - | -
ATP phosphohydrolase (ferric-ion-transporting) | H2O [cytosol] + ATP [cytosol] + fe3 [extracellular] -> ADP [cytosol] + Phosphate [cytosol] + H+ [cytosol] + fe3 [cytosol] | several | 3.6.3.30, 7.2.2.e | - | -
O2 transport via diffusion | O2 [extracellular] -> O2 [cytosol] | several | - | - | -
CO2 transporter via diffusion | CO2 [extracellular] <-> CO2 [cytosol] | several | - | - | -
ethanol transport via diffusion (extracellular to periplasm) | Ethanol [cytosol] <-> Ethanol [extracellular] | several | - | - | -
TrnRxn_cpd03662 | n-Butanol [cytosol] <-> n-Butanol [extracellular] | several | - | - | -
acetaldehyde transport via diffusion (extracellular to periplasm) | Acetaldehyde [cytosol] <-> Acetaldehyde [extracellular] | several | - | - | -
hydrogen transport via diffusion (extracellular to periplasm) | H2 [cytosol] <-> H2 [extracellular] | several | - | - | -
D-lactate transport via proton symport (periplasm) | H+ [extracellular] + D-Lactate [extracellular] <-> H+ [cytosol] + D-Lactate [cytosol] | several | - | - | -
h2s transport (periplasm) | H2S [cytosol] <-> H2S [extracellular] | several | - | - | -
sulfite transport via diffusion (extracellular to periplasm) | Sulfite [cytosol] <-> Sulfite [extracellular] | several | - | - | -
thiosulfate transport via diffusion (extracellular to periplasm) | H2S2O3 [cytosol] <-> H2S2O3 [extracellular] | several | - | - | -
spermidine transport via ABC system | H2O [cytosol] + ATP [cytosol] + Spermidine [extracellular] -> ADP [cytosol] + Phosphate [cytosol] + H+ [cytosol] + Spermidine [cytosol] | several | 3.6.3.31 | - | -
L-tryptophan transport in via proton symport | L-Tryptophan [extracellular] + H+ [extracellular] -> L-Tryptophan [cytosol] + H+ [cytosol] | several | 2.A.3.1.- | - | -
folate transport via proton simport | H+ [extracellular] + Folate [extracellular] -> H+ [cytosol] + Folate [cytosol] | several | - | - | -
Copper transport via ABC system | H2O [cytosol] + ATP [cytosol] + Cu2+ [extracellular] -> ADP [cytosol] + Phosphate [cytosol] + Cu2+ [cytosol] + H+ [cytosol] | several | - | LPHMCO_02895 or LPHMCO_05565 or LPHMCO_07835 or LPHMCO_07880 or LPHMCO_08955 or LPHMCO_11755 | -
Copper-transporting ATPase | H2O [cytosol] + ATP [cytosol] + Cu2+ [cytosol] -> ADP [cytosol] + Phosphate [cytosol] + Cu2+ [extracellular] + H+ [cytosol] | several | 3.6.3.-, 3.6.3.4, 3.A.3.-.- | LPHMCO_02895 or LPHMCO_05565 or LPHMCO_07835 or LPHMCO_07880 or LPHMCO_08955 or LPHMCO_11755 | -
iron (II) transport via ABC system | H2O [cytosol] + ATP [cytosol] + Fe2+ [extracellular] -> ADP [cytosol] + Phosphate [cytosol] + H+ [cytosol] + Fe2+ [cytosol] | several | - | LPHMCO_01580 or LPHMCO_02910 | -
iron (II) transport via diffusion (extracellular to periplasm) | Fe2+ [cytosol] <-> Fe2+ [extracellular] | several | - | LPHMCO_01580 or LPHMCO_02910 or LPHMCO_01580 or LPHMCO_02910 or LPHMCO_11860 | -
formate transport in via proton symport | Formate [extracellular] + H+ [extracellular] <-> Formate [cytosol] + H+ [cytosol] | several | - | LPHMCO_08560 | -
TRANS-RXN-213.ce | Formate [cytosol] + Oxalate [extracellular] <-> Formate [extracellular] + Oxalate [cytosol] | several | - | LPHMCO_01845 | -
L-lysine transport out via proton antiport reversible | L-Lysine [cytosol] + H+ [extracellular] -> L-Lysine [extracellular] + H+ [cytosol] | several | - | LPHMCO_09070 | -
ATP phosphohydrolase (polar-amino-acid-importing) | H2O [cytosol] + ATP [cytosol] + L-Lysine [extracellular] -> ADP [cytosol] + Phosphate [cytosol] + L-Lysine [cytosol] + H+ [cytosol] | several | 3.6.3.21 | - | -
cytochrome-bd oxidase (2 protons translocated) | 0.5 O2 [cytosol] + 4 H+ [cytosol] + cytochrome-bd-red [cytosol] -> H2O [cytosol] + 2 H+ [extracellular] + cytochrome-bd-ox [cytosol] | several | - | LPHMCO_01280 and LPHMCO_01275 | -
cytochrome-bd reductase (ubiquinol: 2 protons) | Ubiquinol-8 [cytosol] + cytochrome-bd-ox [cytosol] -> 2 H+ [extracellular] + Ubiquinone-8 [cytosol] + cytochrome-bd-red [cytosol] | several | - | LPHMCO_01280 and LPHMCO_01275 | -
cytochrome-bd reductase (menaquinol: 2 protons) | Menaquinol 8 [cytosol] + cytochrome-bd-ox [cytosol] -> 2 H+ [extracellular] + Menaquinone 8 [cytosol] + cytochrome-bd-red [cytosol] | several | - | LPHMCO_01280 and LPHMCO_01275 | -

Genes: LPHMCO_13835, LPHMCO_02070, LPHMCO_10260, LPHMCO_02080, LPHMCO_10255, LPHMCO_05565, LPHMCO_07835, LPHMCO_07880, LPHMCO_08955, LPHMCO_11755, LPHMCO_05865, LPHMCO_12915, LPHMCO_13830, LPHMCO_01005, LPHMCO_08600, LPHMCO_00365, LPHMCO_10905, LPHMCO_03740, LPHMCO_02895, LPHMCO_12865, LPHMCO_11225, LPHMCO_11230, LPHMCO_10960, LPHMCO_11220, LPHMCO_11240, LPHMCO_10965, LPHMCO_10955, LPHMCO_11235, LPHMCO_01580, LPHMCO_02910, LPHMCO_15565, LPHMCO_01325, LPHMCO_01330, LPHMCO_13055, LPHMCO_13065, LPHMCO_13070, LPHMCO_13060, LPHMCO_00075, LPHMCO_00435, LPHMCO_01045, LPHMCO_01650, LPHMCO_01730, LPHMCO_01735, LPHMCO_02870, LPHMCO_05680, LPHMCO_05720, LPHMCO_05940, LPHMCO_06155, LPHMCO_06425, LPHMCO_06910, LPHMCO_07295, LPHMCO_07300, LPHMCO_07405, LPHMCO_07430, LPHMCO_08170, LPHMCO_08720, LPHMCO_10320, LPHMCO_11110, LPHMCO_11300, LPHMCO_11625, LPHMCO_11855, LPHMCO_12655, LPHMCO_12775, LPHMCO_13145, LPHMCO_13990, LPHMCO_15730, LPHMCO_15735, LPHMCO_02075, LPHMCO_10265, LPHMCO_01255, LPHMCO_15285, LPHMCO_00595, LPHMCO_05090, LPHMCO_05160, LPHMCO_05450, LPHMCO_06180, LPHMCO_06175, LPHMCO_15100, LPHMCO_03325, LPHMCO_15575, LPHMCO_05080, LPHMCO_14290, LPHMCO_13140, LPHMCO_13135, LPHMCO_01270, LPHMCO_08560, LPHMCO_14110, LPHMCO_15160, LPHMCO_00380, LPHMCO_09865, LPHMCO_13970, LPHMCO_03855, LPHMCO_01200, LPHMCO_01195, LPHMCO_01210, LPHMCO_01205, LPHMCO_00405, LPHMCO_00910, LPHMCO_04825, LPHMCO_14160, LPHMCO_07485, LPHMCO_14705, LPHMCO_05675, LPHMCO_11870, LPHMCO_03390, LPHMCO_09070, LPHMCO_00820, LPHMCO_08805, LPHMCO_01280, LPHMCO_01275, LPHMCO_11860, LPHMCO_14485, LPHMCO_14495, LPHMCO_14490, LPHMCO_01845, LPHMCO_00635, LPHMCO_02445, LPHMCO_02455, LPHMCO_02505, LPHMCO_03135, LPHMCO_03945, LPHMCO_08820, LPHMCO_14060, LPHMCO_15405, LPHMCO_08800, LPHMCO_00885, LPHMCO_02175, LPHMCO_02370, LPHMCO_03175, LPHMCO_05135, LPHMCO_06025, LPHMCO_12490, LPHMCO_14180, LPHMCO_00615, LPHMCO_00890, LPHMCO_02180, LPHMCO_02185, LPHMCO_02375, LPHMCO_02380, LPHMCO_03120, LPHMCO_03180, LPHMCO_03360, LPHMCO_05140, LPHMCO_06030, LPHMCO_08515, LPHMCO_12485, LPHMCO_14080, LPHMCO_14185, LPHMCO_14190, LPHMCO_15420, LPHMCO_00620, LPHMCO_00895, LPHMCO_02195, LPHMCO_02340, LPHMCO_02390, LPHMCO_02400, LPHMCO_02545, LPHMCO_02565, LPHMCO_02595, LPHMCO_02615, LPHMCO_02635, LPHMCO_03125, LPHMCO_06040, LPHMCO_14075, LPHMCO_14195, LPHMCO_15415, LPHMCO_00850, LPHMCO_05030, LPHMCO_07965, LPHMCO_09880, LPHMCO_12730, LPHMCO_13785, LPHMCO_14790, LPHMCO_15115, LPHMCO_09640, LPHMCO_00805, LPHMCO_06920, LPHMCO_10195, LPHMCO_11475, LPHMCO_14555, LPHMCO_08520, LPHMCO_08505, LPHMCO_14820, LPHMCO_03555, LPHMCO_03560, LPHMCO_03570, LPHMCO_03550, LPHMCO_03545, LPHMCO_03565

Subsystem: Transport